AGORA2 Bacillus mycoides CER074: Methionine and cysteine metabolism
Organism: Bacillus mycoides CER074
38 reactions and 76 genes.

reaction | equation | compartment | EC | gene rule | PMID
HKMPPI: 2-Hydroxy-3-keto-5-methylthiopentenyl-1-phosphate isomerase | 2-Hydroxy-3-keto-5-methylthiopentenyl-1-phosphate -> 2,3-diketo-5-methylthio-1-phosphopentane | cytosol | 5.3.2.5 | WP_002128924.1 or IEY_RS07530 | -
DKMPPD3: Acireductone Synthase (Homo Sapiens) | 2,3-diketo-5-methylthio-1-phosphopentane + H2O -> 1,2-Dihydroxy-5-(Methylthio)Pent-1-En-3-One + H+ + phosphate | cytosol | - | WP_002128925.1 or IEY_RS07525 | -
DKMPPD2: Acireductone Dixoygenase 1 (Homo Sapiens) | 1,2-Dihydroxy-5-(Methylthio)Pent-1-En-3-One + O2 -> 2-keto-4-methylthiobutyrate + Formate + H+ | cytosol | - | IEY_RS07515 | -
UNK3: 2-keto-4-methylthiobutyrate transamination | 2-keto-4-methylthiobutyrate + L-glutamate -> 2-Oxoglutarate + L-methionine | cytosol | 2.6.1.5, 2.6.1.57 | IEY_RS07535 | -
METAT: Methionine Adenosyltransferase | ATP + H2O + L-methionine -> S-Adenosyl-L-methionine + phosphate + Diphosphate | cytosol | 2.5.1.6 | IEY_RS03990 | -
5MTHCYST: Methyltransferase | 5 Methyltetrahydropteroyltri L glutamate + S-Adenosyl-L-homocysteine + H+ <-> S-Adenosyl-L-methionine + Tetrahydropteroyltri L glutamate | cytosol | 2.1.1.- | IEY_RS07705 or WP_002014819.1 | -
AMETDNAMT: S-Adenosyl-L-methionine DNA cytosine-5--methyltransferase | S-Adenosyl-L-methionine + DNA cytosine -> S-Adenosyl-L-homocysteine + DNA 5-methylcytosine + H+ | cytosol | - | IEY_RS05855 | -
AHC: Adenosylhomocysteinase | S-Adenosyl-L-homocysteine + H2O <-> Adenosine + L-homocysteine | cytosol | 3.3.1.1 | WP_002127214.1 or IEY_RS06410 or IEY_RS25450 or WP_002124889.1 or IEY_RS19375 or WP_033707919.1 or IEY_RS02330 or IEY_RS13095 or WP_002012770.1 or WP_002126514.1 or WP_002130738.1 or WP_002127870.1 or IEY_RS13090 or WP_002126225.1 | -
AHSERL3: O-Acetyl-L-homoserine acetate-lyase | O-Acetyl-L-homoserine + Reduced thioredoxin + thiosulfate(2-) <-> Acetate + H+ + L-homocysteine + Sulfite + Oxidized thioredoxin | cytosol | 2.5.1.49 | IEY_RS06420 or IEY_RS00860 | -
CYSS3r: cysteine synthase (Thiosulfate) | O-Acetyl-L-serine + Reduced thioredoxin + thiosulfate(2-) <-> Acetate + L-cysteine + H+ + Sulfite + Oxidized thioredoxin | cytosol | 2.5.1.47 | WP_002129198.1 or IEY_RS18410 or IEY_RS00060 | -
CYSDS: Cysteine Desulfhydrase | L-cysteine + H2O -> Hydrogen sulfide + Ammonium + Pyruvate | cytosol | 4.4.1.1 | IEY_RS05870 or (IEY_RS03220 or WP_002067265.1 or IEY_RS06415 or WP_002089285.1 or WP_002129107.1) | -
AHSERL2: O-acetylhomoserine (thiol)-lyase | O-Acetyl-L-homoserine + Hydrogen sulfide -> Acetate + H+ + L-homocysteine | cytosol | 2.5.1.49 | 1053199.3.164.peg | -
CYSTS: Cystathionine Beta-Synthase | L-homocysteine + L-serine -> L-cystathionine + H2O | cytosol | 4.2.1.22 | 1053199.3.1180_8.peg or 1053199.3.12_5.peg or 1053199.3.3785_5.peg | -
CYSTGL: Cystathionine G-Lyase | L-cystathionine + H2O -> 2-Oxobutanoate + L-cysteine + Ammonium | cytosol | 4.4.1.1 | IEY_RS05870 | -
METB1: O-Acetyl-L-homoserine succinate-lyase (adding cysteine) | O-Acetyl-L-homoserine + L-cysteine -> Acetate + L-cystathionine + H+ | cytosol | 2.5.1.48 | 1053199.3.1298.peg | -
CYSTL: cystathionine b-lyase | L-cystathionine + H2O -> L-homocysteine + Ammonium + Pyruvate | cytosol | 4.4.1.8 | 1053199.3.1297_18.peg | -
METS: Methionine Synthase | 5-Methyltetrahydrofolate + L-homocysteine -> H+ + L-methionine + 5,6,7,8-Tetrahydrofolate | cytosol | 2.1.1.13 | 1053199.3.1300.peg | -
METGL: methionine g lyase | H2O + L-methionine -> 2-Oxobutanoate + Methanethiol + Ammonium | cytosol | 4.4.1.11 | WP_001046627.1 | -
METML: L-methionine methanethiol-lyase | L-methionine <-> 2-Aminobut-2-enoate + Methanethiol | cytosol | - | WP_001046627.1 | -
METSOXR1r: L-methionine-S-oxide reductase, reversible | L-Methionine Sulfoxide + Reduced thioredoxin <-> H2O + L-methionine + Oxidized thioredoxin | cytosol | 1.8.4.13, 1.8.4.14 | IEY_RS18365 or IEY_RS00705 | -
MTHPTGHM: 5 methyltetrahydropteroyltriglutamate homocysteine S methyltransferase | 5 Methyltetrahydropteroyltri L glutamate + L-homocysteine -> L-methionine + Tetrahydropteroyltri L glutamate | cytosol | 2.1.1.14 | 1053199.3.1560_18.peg | -
SLBSL: 3-sulfolactate bisulfite-lyase | 3-Sulfolactate <-> H+ + Pyruvate + Sulfite | cytosol | - | IEY_RS23145 or WP_002125437.1 or IEY_RS12840 or IEY_RS12310 or IEY_RS01775 | -
HMR_6515: 3-Mercaptopyruvate:Cyanide Sulfurtransferase | 3-mercaptopyruvate + Sulfite -> Pyruvate + thiosulfate(2-) | cytosol | 2.8.1.2 | IEY_RS07135 | -
SHSL1r: O-succinylhomoserine lyase reversible | L-cysteine + O-Succinyl-L-homoserine <-> L-cystathionine + H+ + Succinate | cytosol | 4.2.99.9 | WP_002067146.1 or IEY_RS06420 | -
CYSS: cysteine synthase | O-Acetyl-L-serine + Hydrogen sulfide -> Acetate + L-cysteine + H+ | cytosol | 2.5.1.47 | 1053199.3.1180_8.peg or 1053199.3.12_5.peg or 1053199.3.3785_5.peg | -
SHSL2: O-succinylhomoserine lyase (H2S), irreversible | Hydrogen sulfide + O-Succinyl-L-homoserine -> H+ + L-homocysteine + Succinate | cytosol | 4.2.99.9 | IEY_RS00860 | -
AHCYSNS_r: S-adenosylhomocysteine nucleosidase reversible | S-Adenosyl-L-homocysteine + H2O <-> Adenine + S-Ribosyl-L-homocysteine | cytosol | 3.2.2.9 | (IEY_RS13535 or IEY_RS13530 or IEY_RS05860 or WP_002128267.1 or IEY_RS14940) and (IEY_RS13535 or WP_002127507.1 or IEY_RS13530 or IEY_RS05860 or IEY_RS14940) | -
RHCCE: S-ribosylhomocysteine cleavage enzyme | S-Ribosyl-L-homocysteine -> 4,5-dihydroxy-2,3-pentanedione + L-homocysteine | cytosol | 4.4.1.21 | IEY_RS03810 or WP_001141371.1 | -
AMETNMT: S-adenosyl-L-methionine:(S)-corytuberine N-methyltransferase | S-Adenosyl-L-methionine + (S)-Corytuberine <-> S-Adenosyl-L-homocysteine + Magnoflorine | cytosol | - | IEY_RS21315 or WP_002125958.1 | -
AMTH3A3CPT: S-adenosyl-L-methionine:S-adenosyl-L-methionine 3-amino-3-carboxypropyltransferase | 3 S-Adenosyl-L-methionine <-> 3 5-Methylthioadenosine + 4 H+ + Nicotianamine | cytosol | - | IEY_RS00060 or IEY_RS18410 or WP_002129198.1 | -
HSERTA: homoserine O-trans-acetylase | Acetyl-CoA + L-homoserine <-> O-Acetyl-L-homoserine + CoA | cytosol | 2.3.1.31 | 1053199.3.828.peg | -
HSST: homoserine O-succinyltransferase | L-homoserine + Succinyl-CoA -> CoA + O-Succinyl-L-homoserine | cytosol | 2.3.1.46 | 1053199.3.165.peg | -
SHSL4: O-succinylhomoserine lyase (elimination) | H2O + O-Succinyl-L-homoserine -> 2-Oxobutanoate + H+ + Ammonium + Succinate | cytosol | - | WP_002067146.1 or IEY_RS06420 | -
MCLOR: 3-Mercaptolactate:NAD+ Oxidoreductase | 3-Mercaptolactate + NAD+ <-> H+ + 3-mercaptopyruvate + NADH | cytosol | 1.1.1.27 | WP_002129674.1 or IEY_RS03415 or IEY_RS17990 or WP_002012312.1 | -
MCPST: 3-Mercaptopyruvate Sulfurtransferase | hydrogen cyanide + 3-mercaptopyruvate -> H+ + Pyruvate + thiocyanate | cytosol | 2.8.1.2 | IEY_RS07135 | -
RE3009C | Phosphoadenosine phosphosulfate + Reduced thioredoxin -> 2 H+ + adenosine 3,5-bismonophosphate(4-) + Sulfite + Oxidized thioredoxin | cytosol | - | IEY_RS20155 and IEY_RS20155 | -
SERATi: Serine acetyltransferase (EC 2.3.1.30) | Acetyl-CoA + L-serine -> O-Acetyl-L-serine + CoA | cytosol | 2.3.1.30 | 1053199.3.1583_3.peg or 1053199.3.5443_1.peg | -
r0060: L-Serine Ammonia-Lyase Ec:4.3.1.17 | L-serine -> Ammonium + Pyruvate | cytosol | 4.3.1.17 | (IEY_RS07025 or IEY_RS12190) and (IEY_RS12185 or IEY_RS07020) | -

Genes: IEY_RS07705, WP_002014819.1, WP_002127214.1, IEY_RS06410, IEY_RS25450, WP_002124889.1, IEY_RS19375, WP_033707919.1, IEY_RS02330, IEY_RS13095, WP_002012770.1, WP_002126514.1, WP_002130738.1, WP_002127870.1, IEY_RS13090, WP_002126225.1, IEY_RS13535, IEY_RS13530, IEY_RS05860, WP_002128267.1, IEY_RS14940, WP_002127507.1, 1053199.3.164.peg, IEY_RS06420, IEY_RS00860, IEY_RS05855, IEY_RS21315, WP_002125958.1, IEY_RS00060, IEY_RS18410, WP_002129198.1, IEY_RS05870, IEY_RS03220, WP_002067265.1, IEY_RS06415, WP_002089285.1, WP_002129107.1, 1053199.3.1180_8.peg, 1053199.3.12_5.peg, 1053199.3.3785_5.peg, 1053199.3.1297_18.peg, IEY_RS07515, WP_002128925.1, IEY_RS07525, WP_002128924.1, IEY_RS07530, IEY_RS07135, 1053199.3.828.peg, 1053199.3.165.peg, WP_002129674.1, IEY_RS03415, IEY_RS17990, WP_002012312.1, IEY_RS03990, 1053199.3.1298.peg, WP_001046627.1, 1053199.3.1300.peg, IEY_RS18365, IEY_RS00705, 1053199.3.1560_18.peg, IEY_RS20155, IEY_RS03810, WP_001141371.1, 1053199.3.1583_3.peg, 1053199.3.5443_1.peg, WP_002067146.1, IEY_RS23145, WP_002125437.1, IEY_RS12840, IEY_RS12310, IEY_RS01775, IEY_RS07535, IEY_RS07025, IEY_RS12190, IEY_RS12185, IEY_RS07020